SRR9275276.asm1 (Gibbons-Lab/2021_microbiome_course_data): Selenoamino acid metabolism
Organism: an organism or community that the file does not name
4 reactions and 5 genes.
The model file names no subsystems; reactions are grouped by the subsystem or pathway that their identifiers have in BiGG, VMH, KEGG or MetaCyc, so a group may be only a fragment of its pathway.

- ATP + H+ + Selenate => Adenylylselenate + Diphosphate in the cytosol. Selenate adenylyltransferase (EC 2.7.7.4), encoded by k141_89_6 or (k141_89_4 and k141_89_5). MetaNetX MNXR104310.
- Adenylylselenate + ATP => 3'-Phosphoadenylylselenate + ADP + H+ in the cytosol. Adenylyl-selenate kinase (EC 2.7.1.25), encoded by k141_89_6 or (k141_89_4 and k141_89_5). MetaNetX MNXR95491.
- O-Acetyl-L-serine + Selenide => Acetate + Selenocysteine in the cytosol. O3-Acetyl-L-serine acetate-lyase (adding hydrogen sulfide), cytosol (EC 2.5.1.47), encoded by k141_87_61. KEGG R03601; MetaNetX MNXR95414.
- NADPH + Selenocysteine => L-Alanine + NADP+ + Selenide in the cytosol. Selenocysteine lyase (nadph), encoded by k141_37_209. MetaNetX MNXR104313.

Genes: k141_87_61, k141_89_6, k141_89_4, k141_89_5, k141_37_209